Reactions with no subsystem in Planktothrix agardhii (part 1 of 3)
Subsystem of Planktothrix_agardhii_NIVA-CYA_34_net_KBase_model (jackmeersman/ComputationalBiologyResearch), a genome-scale metabolic model of Planktothrix agardhii. It holds 339 reactions and 308 genes.

- NADPH + H+ + Ubiquinone-8 => NADP + Ubiquinol-8 in the cytosol_0. quinone reductase (EC 1.6.5.2, 1.6.99.6), encoded by (kb|g.215695.CDS.3532) and (kb|g.215695.CDS.4095) and (kb|g.215695.CDS.184) and (kb|g.215695.CDS.4881 or kb|g.215695.CDS.4864) and (kb|g.215695.CDS.4773).
- S-Adenosyl-L-methionine + S + Dethiobiotin => L-Methionine + H+ + BIOT + 5'-Deoxyadenosine in the cytosol_0. Biotin synthase (EC 2.8.1.6), encoded by kb|g.215695.CDS.440.
- H2O + Gly-Met <=> Glycine + L-Methionine in the cytosol_0. aminopeptidase (EC 3.4.13.18), encoded by ((kb|g.215695.CDS.244 or kb|g.215695.CDS.4422)) or ((kb|g.215695.CDS.77)).
- H2O + gly-asp-L <=> Glycine + L-Aspartate in the cytosol_0. aminopeptidase (EC 3.4.13.18), encoded by ((kb|g.215695.CDS.4422 or kb|g.215695.CDS.244)) or ((kb|g.215695.CDS.77)).
- H2O + Gly-Phe <=> Glycine + L-Phenylalanine in the cytosol_0. Gly-Phe aminopeptidase (EC 3.4.11.2), encoded by ((kb|g.215695.CDS.4422 or kb|g.215695.CDS.244)) or ((kb|g.215695.CDS.77)).
- H2O + L-alanylglycine <=> Glycine + L-Alanine in the cytosol_0. aminopeptidase (EC 3.4.13.18), encoded by ((kb|g.215695.CDS.244 or kb|g.215695.CDS.4422)) or ((kb|g.215695.CDS.77)).
- H2O + Gly-Tyr <=> Glycine + L-Tyrosine in the cytosol_0. Gly-Try aminopeptidase (EC 3.4.11.2), encoded by ((kb|g.215695.CDS.244 or kb|g.215695.CDS.4422)) or ((kb|g.215695.CDS.77)).
- H2O + Gly-Gln <=> Glycine + L-Glutamine in the cytosol_0. aminopeptidase (EC 3.4.13.18), encoded by ((kb|g.215695.CDS.244 or kb|g.215695.CDS.4422)) or ((kb|g.215695.CDS.77)).
- H2O + Gly-Cys <=> Glycine + L-Cysteine in the cytosol_0. Gly-Cys aminopeptidase (EC 3.4.11.2), encoded by ((kb|g.215695.CDS.244 or kb|g.215695.CDS.4422)) or ((kb|g.215695.CDS.77)).
- H2O + gly-glu-L <=> L-Glutamate + Glycine in the cytosol_0. methionyl aminopeptidase, encoded by ((kb|g.215695.CDS.244 or kb|g.215695.CDS.4422)) or ((kb|g.215695.CDS.77)).
- ATP + L-Glutamate + 10-Formyltetrahydrofolate => ADP + Phosphate + H+ + 10-Formyl-THF-L-glutamate in the cytosol_0. 10-Formyltetrahydrofolate:L-glutamate ligase (ADP-forming) (EC 6.3.2.12, 6.3.2.17), encoded by (kb|g.215695.CDS.1880) and (kb|g.215695.CDS.1880).
- H2O + ala-L-glu-L <=> L-Glutamate + L-Alanine in the cytosol_0. methionyl aminopeptidase, encoded by ((kb|g.215695.CDS.4422 or kb|g.215695.CDS.244)) or ((kb|g.215695.CDS.77)).
- 2-Oxoglutarate + 4-Hydroxy-L-glutamate <=> L-Glutamate + 4-Hydroxy-2-oxoglutarate in the cytosol_0. 4-Hydroxy-L-glutamate:2-oxoglutarate aminotransferase (EC 2.6.1.23), encoded by kb|g.215695.CDS.4497 or kb|g.215695.CDS.2804 or kb|g.215695.CDS.2403 or kb|g.215695.CDS.1663.
- L-Glutamate + H+ + L-3-Cyanoalanine => H2O + CO2 + gamma-Glutamyl-3-aminopropiononitrile in the cytosol_0. gamma glutamyltranspeptidase family protein (EC 2.3.2.2), encoded by kb|g.215695.CDS.1118.
- H2O + 2 ATP + 2 L-Glutamine + Hydrogenobyrinate <=> 2 ADP + PPi + 2 L-Glutamate + H+ + Hydrogenobyrinate diamide in the cytosol_0. Hydrogenobyrinate  <=> Hydrogenobyrinate a,c diamide, encoded by kb|g.215695.CDS.2009.
- ATP + L-Glutamate + H+ <=> ADP + L-Glutamyl 1-phosphate in the cytosol_0. ATP:L-glutamate 1-phosphotransferase (EC 2.7.2.13), encoded by kb|g.215695.CDS.4280.
- 0.010648 Dianteisoheptadecanoylphosphatidylglycerol + 0.00309647 Menaquinone 8 + 0.00309647 Ubiquinone-8 + 0.00309647 Putrescine + 0.00309647 TPP + DNA replication + 0.00309647 Spermidine + 0.0126523 dCTP + 0.184355 L-Proline + 0.00309647 S-Adenosyl-L-methionine + 0.0761465 L-Cysteine + 0.154519 L-Phenylalanine + 0.375389 L-Leucine + 0.00309647 Co2+ + 0.00309647 Cl- + 0.352233 L-Valine + 0.00309647 2-Demethylmenaquinone 8 + 0.00309647 Ca2+ + 0.0250106 Bactoprenyl diphosphate + 0.219088 L-Glutamine + 0.00309647 Fe2+ + 0.427934 L-Alanine + 0.0472019 L-Tryptophan + 0.135407 GTP + 0.00309647 Calomide + 0.00309647 GSH + 0.010648 Phosphatidylglycerol dioctadecanoyl + 0.00309647 5-Methyltetrahydrofolate + 0.200831 L-Asparagine + 0.0193925 dATP + 0.0250106 core oligosaccharide lipid A + 0.0126523 dGTP + 40.1102 ATP + 0.010648 Anteisoheptadecanoylcardiolipin (B. subtilis) + 0.010648 Isoheptadecanoylcardiolipin (B. subtilis) + 0.241799 L-Isoleucine + 0.219088 L-Glutamate + 0.010648 Diisoheptadecanoylphosphatidylethanolamine + 0.179456 L-Serine + 0.246697 L-Arginine + 0.00309647 CoA + 0.0908319 UTP + 0.00309647 Riboflavin + 0.010648 phosphatidylethanolamine dioctadecanoyl + 0.00309647 Pyridoxal phosphate + 0.0792636 L-Histidine + RNA transcription + 0.00309647 Tetrahydrofolate + 0.00309647 fe3 + 0.00309647 Heme + 0.00309647 Sulfate + 0.010648 Diisoheptadecanoylphosphatidylglycerol + 0.00309647 FAD + 0.00309647 Zn2+ + 0.120677 L-Tyrosine + 0.00309647 ACP + Protein biosynthesis + 0.127801 L-Methionine + 0.50987 Glycine + 0.00309647 NAD + 35.5403 H2O + 0.211073 L-Threonine + 0.010648 Stearoylcardiolipin (B. subtilis) + 0.00309647 Cu2+ + 0.00309647 NADP + 0.00309647 K+ + 0.0193925 TTP + 0.010648 Dianteisoheptadecanoylphosphatidylethanolamine + 0.0841036 CTP + 0.0250106 Peptidoglycan polymer (n subunits) + 0.200831 L-Aspartate + 0.00309647 10-Formyltetrahydrofolate + 0.00309647 Siroheme + 0.00309647 Mg + 0.285438 L-Lysine + 0.00309647 Mn2+ => 40 ADP + 0.484608 PPi + 0.00309647 Dimethylbenzimidazole + 0.00309647 Cobinamide + 40 H+ + 0.0250106 Peptidoglycan polymer (n-1 subunits) + 0.00309647 apo-ACP + 39.9969 Phosphate + Biomass in the cytosol_0. GramNegativeBiomass auto biomass, no gene assigned.
- Prenol-45n teichoic acid-glucose substituted + Peptidoglycan polymer (n-1 subunits) <=> H+ + Undecaprenylphosphate + glycerol teichoic acid (n=45), linked, glucose substituted in the cytosol_0. Teichoic acid (glucose substituted) export (EC 3.6.3.40), encoded by kb|g.215695.CDS.2025.
- Prenol-45n teichoic acid + Peptidoglycan polymer (n-1 subunits) <=> H+ + Undecaprenylphosphate + glycerol teichoic acid (n=45), linked, unsubstituted in the cytosol_0. Teichoic acid (unsubstituted) export (EC 3.6.3.40), encoded by kb|g.215695.CDS.2025.
- Prenol-45n teichoic acid-alanine substituted + Peptidoglycan polymer (n-1 subunits) <=> H+ + Undecaprenylphosphate + glycerol teichoic acid (n=45), linked, D-ala substituted in the cytosol_0. Teichoic acid (D-alanine substituted) export (EC 3.6.3.40), encoded by kb|g.215695.CDS.2025.
- Undecaprenyl-diphospho-N-acetylmuramoyl--N-acetylglucosamine-L-ala-D-glu-meso-2-6-diaminopimeloyl-D-ala-D-ala + Peptidoglycan polymer (n-1 subunits) <=> Bactoprenyl diphosphate + Peptidoglycan polymer (n subunits) in the cytosol_0. Peptidoglycan subunit synthesis, encoded by kb|g.215695.CDS.868 or kb|g.215695.CDS.2976 or kb|g.215695.CDS.5050 or kb|g.215695.CDS.456.
- H2O + ala-L-Thr-L <=> L-Alanine + L-Threonine in the cytosol_0. methionyl aminopeptidase, encoded by ((kb|g.215695.CDS.4422 or kb|g.215695.CDS.244)) or ((kb|g.215695.CDS.77)).
- H2O + Ala-Gln <=> L-Alanine + L-Glutamine in the cytosol_0. aminopeptidase (EC 3.4.13.18), encoded by ((kb|g.215695.CDS.244 or kb|g.215695.CDS.4422)) or ((kb|g.215695.CDS.77)).
- H2O + ala-L-asp-L <=> L-Alanine + L-Aspartate in the cytosol_0. aminopeptidase (EC 3.4.13.18), encoded by ((kb|g.215695.CDS.4422 or kb|g.215695.CDS.244)) or ((kb|g.215695.CDS.77)).
- H2O + Ala-His <=> L-Alanine + L-Histidine in the cytosol_0. aminopeptidase (EC 3.4.13.18), encoded by ((kb|g.215695.CDS.244 or kb|g.215695.CDS.4422)) or ((kb|g.215695.CDS.77)).
- H2O + H+ + met-L-ala-L <=> L-Alanine + L-Methionine in the cytosol_0. methionyl aminopeptidase, encoded by ((kb|g.215695.CDS.4422 or kb|g.215695.CDS.244)) or ((kb|g.215695.CDS.77)).
- H2O + 2 NAD + L-Histidinol <=> 2 NADH + 3 H+ + L-Histidine in the cytosol_0. L-Histidinol:NAD+ oxidoreductase (EC 1.1.1.23), encoded by kb|g.215695.CDS.1011.
- H2O + Gly-Leu <=> Glycine + L-Leucine in the cytosol_0. Gly-Leu aminopeptidase (EC 3.4.11.2), encoded by ((kb|g.215695.CDS.244 or kb|g.215695.CDS.4422)) or ((kb|g.215695.CDS.77)).
- H2O + Glycodeoxycholate <=> Glycine + Deoxycholate in the cytosol_0. Glycodeoxycholate amidohydrolase (EC 3.5.1.24), encoded by kb|g.215695.CDS.1854 or kb|g.215695.CDS.946 or kb|g.215695.CDS.26 or kb|g.215695.CDS.192.
- H2O + gly-asn-L <=> Glycine + L-Asparagine in the cytosol_0. methionyl aminopeptidase, encoded by ((kb|g.215695.CDS.4422 or kb|g.215695.CDS.244)) or ((kb|g.215695.CDS.77)).
- H2O + Taurodeoxycholate <=> Taurine + Deoxycholate in the cytosol_0. Taurodeoxycholate amidohydrolase (EC 3.5.1.24), encoded by kb|g.215695.CDS.946 or kb|g.215695.CDS.26 or kb|g.215695.CDS.192 or kb|g.215695.CDS.1854.
- O2 + Taurine + FMNH2 => H2O + FMN + H+ + Sulfite + Aminoacetaldehyde in the cytosol_0. FMN-dependent monooxygenase (taurine) (EC 1.14.14.5), encoded by kb|g.215695.CDS.101.
- 3 H2O + H2S + 3 Oxidizedferredoxin <=> 6 H+ + Sulfite + 3 Reducedferredoxin in the cytosol_0. sulphite reductase (EC 1.8.7.1), encoded by kb|g.215695.CDS.2836.
- CO2 + Acetyl-CoA + H+ + Reducedferredoxin <=> CoA + Pyruvate + Oxidizedferredoxin in the cytosol_0. pyruvate ferredoxin oxidoreductase (EC 1.2.7.1), encoded by kb|g.215695.CDS.522.
- H2O + FAD + H+ + D-Alanine <=> NH3 + Pyruvate + FADH2 in the cytosol_0. D-Amino acid dehydrogenase (EC 1.4.99.1), encoded by kb|g.215695.CDS.4594.
- TPP + ALCTT <=> Pyruvate + 2-Hydroxyethyl-ThPP in the cytosol_0. 2-Acetolactate pyruvate-lyase (carboxylating) (EC 2.2.1.6), encoded by (kb|g.215695.CDS.254) and (kb|g.215695.CDS.4090).
- D-Arabinose + Pyruvate => KDO in the cytosol_0. 3 deoxy D manno octulosonate D arabinose lyase pyruvate forming (EC 4.1.2.23), encoded by unknown gene.
- 2-Oxobutyrate + 2-Hydroxyethyl-ThPP <=> TPP + 2-Aceto-2-hydroxybutanoate in the cytosol_0. (S)-2-Aceto-2-hydroxybutanoate pyruvate-lyase (carboxylating) (EC 2.2.1.6), encoded by (kb|g.215695.CDS.254) and (kb|g.215695.CDS.4090).
- H2O + NAD + Aminoacetaldehyde => NADH + Glycine + 2 H+ in the cytosol_0. aldehyde dehydrogenase (aminoacetaldehyde, NAD), encoded by kb|g.215695.CDS.834.
- ATP + L-Tyrosine + L-Cysteine + 1-deoxy-D-xylulose5-phosphate => H2O + CO2 + PPi + AMP + L-Alanine + 2 H+ + 4-Methyl-5--2-phosphoethyl-thiazole + 4-Hydroxy-benzylalcohol in the cytosol_0. thiazole phosphate synthesis, encoded by (kb|g.215695.CDS.3103) and (kb|g.215695.CDS.662) and (kb|g.215695.CDS.3300 or kb|g.215695.CDS.4374 or kb|g.215695.CDS.2871) and (kb|g.215695.CDS.3511).
- ATP + BIOT + Apo-[propionyl-CoA-carboxylase (ATP-hydrolysing)] <=> PPi + AMP + H+ + Holo-[propionyl-CoA-carboxylase (ATP-hydrolysing)] in the cytosol_0. Biotin:apo-[propionyl-CoA:carbon-dioxide ligase (ADP-forming)] (EC 6.3.4.10), encoded by kb|g.215695.CDS.4148.
- ATP + CoA + fa6 => PPi + AMP + fa6coa in the cytosol_0. FACOAL160(ISO) (EC 6.2.1.3), encoded by kb|g.215695.CDS.3967 or kb|g.215695.CDS.2139 or kb|g.215695.CDS.1465 or kb|g.215695.CDS.1558 or kb|g.215695.CDS.3644 or kb|g.215695.CDS.2167 or kb|g.215695.CDS.3807 or kb|g.215695.CDS.97 or kb|g.215695.CDS.1126 or kb|g.215695.CDS.1557 or kb|g.215695.CDS.1901 or kb|g.215695.CDS.1187 or kb|g.215695.CDS.2227 or kb|g.215695.CDS.197 or kb|g.215695.CDS.2049 or kb|g.215695.CDS.3270 or kb|g.215695.CDS.1661 or kb|g.215695.CDS.886 or kb|g.215695.CDS.3638 or kb|g.215695.CDS.3897.
- fa6coa + 1-isohexadecanoyl-sn-glycerol 3-phosphate => CoA + H+ + 1,2-diisohexadecanoyl-sn-glycerol 3-phosphate in the cytosol_0. isohexadecanoyl-1-acylglycerol-3-phosphate O-acyltransferase (EC 2.3.1.51), encoded by kb|g.215695.CDS.912 or kb|g.215695.CDS.4840.
- CTP + 1,2-diisohexadecanoyl-sn-glycerol 3-phosphate <=> PPi + H+ + CDP-1,2-diisohexadecanoylglycerol in the cytosol_0. isohexadecanoyl-phosphatidate cytidylyltransferase (EC 2.7.7.41), encoded by kb|g.215695.CDS.796.
- Glycerol-3-phosphate + CDP-1,2-diisohexadecanoylglycerol <=> CMP + Diisohexadecanoylphosphatidylglycerophosphate in the cytosol_0. isohexadecanoyl-CDPdiacylglycerol:sn-glycerol-3-phosphate 3-phosphatidyltransferase (EC 2.7.8.5), encoded by kb|g.215695.CDS.3685.
- ATP + 1,2-Diisohexadecanoyl-sn-glycerol <=> ADP + 1,2-diisohexadecanoyl-sn-glycerol 3-phosphate in the cytosol_0. isohexadecanoyl-Diacylglycerol kinase (EC 2.7.1.107), encoded by kb|g.215695.CDS.4226.
- Glycerol-3-phosphate + fa6coa => CoA + 1-isohexadecanoyl-sn-glycerol 3-phosphate in the cytosol_0. isohexadecanoyl-glycerol-3-phosphate O-acyltransferase (EC 2.3.1.15), encoded by (kb|g.215695.CDS.1510) and (kb|g.215695.CDS.3646).
- CoA + 2 H+ + 14-methyl-pentadecanoyl-ACP <=> fa6coa + ACP in the cytosol_0. 14-methyl-pentadecanoyl-ACP:[acyl-carrier-protein] transferase (EC 2.3.1.0), encoded by kb|g.215695.CDS.3904 or kb|g.215695.CDS.1706 or kb|g.215695.CDS.1853 or kb|g.215695.CDS.3084 or kb|g.215695.CDS.1623.
- CoA + Myristoyl-ACP <=> Myristoyl-CoA + ACP in the cytosol_0. Acyl carrier protein acetyltransferase, encoded by kb|g.215695.CDS.1853 or kb|g.215695.CDS.3084 or kb|g.215695.CDS.1623 or kb|g.215695.CDS.3904 or kb|g.215695.CDS.1706.
- Glycerol-3-phosphate + Myristoyl-CoA => CoA + 1-tetradecanoyl-sn-glycerol 3-phosphate in the cytosol_0. myristoyl-glycerol-3-phosphate O-acyltransferase (EC 2.3.1.15), encoded by (kb|g.215695.CDS.3646) and (kb|g.215695.CDS.1510).
- H+ + Myristoyl-ACP + 1-tetradecanoyl-sn-glycerol 3-phosphate => ACP + 1,2-ditetradecanoyl-sn-glycerol 3-phosphate in the cytosol_0. 1-tetradecanoyl-sn-glycerol 3-phosphate O-acyltransferase (n-C14:0) (EC 2.3.1.51), encoded by kb|g.215695.CDS.4840 or kb|g.215695.CDS.912.
- CoA + H+ + Octodecanoyl-ACP <=> strcoa + ACP in the cytosol_0. stearyl-ACP:[acyl-carrier-protein] transferase (EC 2.3.1.3), encoded by kb|g.215695.CDS.3904 or kb|g.215695.CDS.1706 or kb|g.215695.CDS.1853 or kb|g.215695.CDS.3084 or kb|g.215695.CDS.1623.
- H+ + strcoa + 1-octadecanoyl-sn-glycerol 3-phosphate => CoA + 1,2-dioctadecanoyl-sn-glycerol 3-phosphate in the cytosol_0. stearoyl-1-acylglycerol-3-phosphate O-acyltransferase (EC 2.3.1.51), encoded by kb|g.215695.CDS.912 or kb|g.215695.CDS.4840.
- CTP + 1,2-dioctadecanoyl-sn-glycerol 3-phosphate <=> PPi + H+ + CDP-1,2-dioctadecanoylglycerol in the cytosol_0. CDP-diacylglycerol synthetase (n-C18:0) (EC 2.7.7.41), encoded by kb|g.215695.CDS.796.
- Glycerol-3-phosphate + CDP-1,2-dioctadecanoylglycerol <=> CMP + Phosphatidylglycerophosphate dioctadecanoyl in the cytosol_0. Phosphatidylglycerol synthase (n-C18:0) (EC 2.7.8.5), encoded by kb|g.215695.CDS.3685.
- Phosphatidylglycerophosphate dioctadecanoyl + H2O => Phosphate + H+ + Phosphatidylglycerol dioctadecanoyl in the cytosol_0. phosphatidylglycerol phosphate phosphatase (n-C18:0) (EC 3.1.3.27), encoded by unknown gene.
- 2 Phosphatidylglycerol dioctadecanoyl => Stearoylcardiolipin (B. subtilis) + Glycerol in the cytosol_0. stearoyl-cardiolipin synthase, encoded by unknown gene.
- L-Serine + CDP-1,2-dioctadecanoylglycerol => 2 H+ + phosphatidylserine dioctadecanoyl + CMP in the cytosol_0. Phosphatidylserine syntase (n-C18:0) (EC 2.7.8.8), encoded by unknown gene.
- phosphatidylserine dioctadecanoyl + 2 H+ => CO2 + phosphatidylethanolamine dioctadecanoyl in the cytosol_0. Phosphatidylserine decarboxylase (n-C18:0) (EC 4.1.1.65), encoded by unknown gene.
- ATP + 1,2-Diacyl-sn-glycerol dioctadecanoyl <=> ADP + 1,2-dioctadecanoyl-sn-glycerol 3-phosphate in the cytosol_0. diacylglycerol kinase (n-C18:0) (EC 2.7.1.107), encoded by kb|g.215695.CDS.4226.
- CoA + 2 H+ + 13-methyl-tetra-decanoyl-ACP <=> fa3coa + ACP in the cytosol_0. 13-methyl-tetra-decanoyl-ACP:[acyl-carrier-protein] transferase (EC 2.3.1.0), encoded by kb|g.215695.CDS.1706 or kb|g.215695.CDS.3904 or kb|g.215695.CDS.1623 or kb|g.215695.CDS.3084 or kb|g.215695.CDS.1853.
- Glycerol-3-phosphate + fa3coa => CoA + 1-isopentadecanoyl-sn-glycerol 3-phosphate in the cytosol_0. isopentadecanoyl-glycerol-3-phosphate O-acyltransferase (EC 2.3.1.15), encoded by (kb|g.215695.CDS.3646) and (kb|g.215695.CDS.1510).
- fa3coa + 1-isopentadecanoyl-sn-glycerol 3-phosphate => CoA + H+ + 1,2-diisopentadecanoyl-sn-glycerol 3-phosphate in the cytosol_0. isopentadecanoyl-1-acylglycerol-3-phosphate O-acyltransferase (EC 2.3.1.51), encoded by kb|g.215695.CDS.4840 or kb|g.215695.CDS.912.
- ATP + 1,2-Diisopentadecanoyl-sn-glycerol <=> ADP + 1,2-diisopentadecanoyl-sn-glycerol 3-phosphate in the cytosol_0. isopentadecanoyl-Diacylglycerol kinase (EC 2.7.1.107), encoded by kb|g.215695.CDS.4226.
- CTP + 1,2-diisopentadecanoyl-sn-glycerol 3-phosphate <=> PPi + H+ + CDP-1,2-diisopentadecanoylglycerol in the cytosol_0. isopentadecanoyl-phosphatidate cytidylyltransferase (EC 2.7.7.41), encoded by kb|g.215695.CDS.796.
- Glycerol-3-phosphate + CDP-1,2-diisopentadecanoylglycerol <=> CMP + Diisopentadecanoylphosphatidylglycerophosphate in the cytosol_0. isopentadecanoyl-CDPdiacylglycerol:sn-glycerol-3-phosphate 3-phosphatidyltransferase (EC 2.7.8.5), encoded by kb|g.215695.CDS.3685.
- 2-Methylbutyryl-CoA + ACP <=> CoA + H+ + 2-methylbutyryl-ACP in the cytosol_0. 2-methylbutanoyl-CoA:[acyl-carrier-protein] transferase (EC 2.3.1.0), encoded by kb|g.215695.CDS.1706 or kb|g.215695.CDS.3904 or kb|g.215695.CDS.1853 or kb|g.215695.CDS.1623 or kb|g.215695.CDS.3084.
- Malonyl-acyl-carrierprotein- + 2-methylbutyryl-ACP => CO2 + ACP + 4-methyl-3-oxo-hexanoyl-ACP in the cytosol_0. 4-methyl-3-oxo-hexanoyl-ACP:malonyl-[acyl-carrier-protein] C-acyltransferase (decarboxylating) (EC 2.3.1.0), encoded by (kb|g.215695.CDS.1399) and (kb|g.215695.CDS.3412 or kb|g.215695.CDS.318).
- Isobutyryl-CoA + ACP <=> CoA + H+ + isobutyryl-ACP in the cytosol_0. 2-methylpropionyl-CoA:[acyl-carrier-protein] transferase (EC 2.3.1.0), encoded by kb|g.215695.CDS.3904 or kb|g.215695.CDS.1706 or kb|g.215695.CDS.1853 or kb|g.215695.CDS.3084 or kb|g.215695.CDS.1623.
- Malonyl-acyl-carrierprotein- + isobutyryl-ACP => CO2 + ACP + 4-methyl-3-oxo-pentanoyl-ACP in the cytosol_0. 2-methylpropionyl-ACP:malonyl-[acyl-carrier-protein] C-acyltransferase (decarboxylating) (EC 2.3.1.0), encoded by (kb|g.215695.CDS.3412 or kb|g.215695.CDS.318) and (kb|g.215695.CDS.1399).
- CoA + 2 H+ + 14-methyl-hexa-decanoyl-ACP <=> fa12coa + ACP in the cytosol_0. 14-methyl-hexa-decanoyl-ACP:[acyl-carrier-protein] transferase (EC 2.3.1.0), encoded by kb|g.215695.CDS.3904 or kb|g.215695.CDS.1706 or kb|g.215695.CDS.1623 or kb|g.215695.CDS.3084 or kb|g.215695.CDS.1853.
- fa12coa + 1-anteisoheptadecanoyl-sn-glycerol 3-phosphate => CoA + H+ + 1,2-dianteisoheptadecanoyl-sn-glycerol 3-phosphate in the cytosol_0. anteisoheptadecanoyl-1-acylglycerol-3-phosphate O-acyltransferase (EC 2.3.1.51), encoded by kb|g.215695.CDS.912 or kb|g.215695.CDS.4840.
- ATP + 1,2-Dianteisoheptadecanoyl-sn-glycerol <=> ADP + 1,2-dianteisoheptadecanoyl-sn-glycerol 3-phosphate in the cytosol_0. anteisoheptadecanoyl-Diacylglycerol kinase (EC 2.7.1.107), encoded by kb|g.215695.CDS.4226.
- CTP + 1,2-dianteisoheptadecanoyl-sn-glycerol 3-phosphate <=> PPi + H+ + CDP-1,2-dianteisoheptadecanoylglycerol in the cytosol_0. anteisoheptadecanoyl-phosphatidate cytidylyltransferase (EC 2.7.7.41), encoded by kb|g.215695.CDS.796.
- Glycerol-3-phosphate + CDP-1,2-dianteisoheptadecanoylglycerol <=> CMP + Dianteisoheptadecanoylphosphatidylglycerophosphate in the cytosol_0. anteisoheptadecanoyl-CDPdiacylglycerol:sn-glycerol-3-phosphate 3-phosphatidyltransferase (EC 2.7.8.5), encoded by kb|g.215695.CDS.3685.
- Dianteisoheptadecanoylphosphatidylglycerophosphate + H2O => Phosphate + H+ + Dianteisoheptadecanoylphosphatidylglycerol in the cytosol_0. anteisoheptadecanoyl-Phosphatidylglycerophosphate phosphohydrolase (EC 3.1.3.27), encoded by unknown gene.
- 2 Dianteisoheptadecanoylphosphatidylglycerol => Anteisoheptadecanoylcardiolipin (B. subtilis) + Glycerol in the cytosol_0. anteisoheptadecanoyl-cardiolipin synthase, encoded by unknown gene.
- L-Serine + CDP-1,2-dianteisoheptadecanoylglycerol => 2 H+ + CMP + Dianteisoheptadecanoylphosphatidylserine in the cytosol_0. anteisoheptadecanoyl-CDPdiacylglycerol-serine O-phosphatidyltransferase (EC 2.7.8.8), encoded by unknown gene.
- 2 H+ + Dianteisoheptadecanoylphosphatidylserine => Dianteisoheptadecanoylphosphatidylethanolamine + CO2 in the cytosol_0. anteisoheptadecanoyl-phosphatidylserine decarboxylase (EC 4.1.1.65), encoded by unknown gene.
- Glycerol-3-phosphate + fa12coa => CoA + 1-anteisoheptadecanoyl-sn-glycerol 3-phosphate in the cytosol_0. anteisoheptadecanoyl-glycerol-3-phosphate O-acyltransferase (EC 2.3.1.15), encoded by (kb|g.215695.CDS.3646) and (kb|g.215695.CDS.1510).
- CoA + 2 H+ + 12-methyl-tetra-decanoyl-ACP <=> fa4coa + ACP in the cytosol_0. 12-methyl-tetra-decanoyl-ACP:[acyl-carrier-protein] transferase (EC 2.3.1.0), encoded by kb|g.215695.CDS.1706 or kb|g.215695.CDS.3904 or kb|g.215695.CDS.1853 or kb|g.215695.CDS.1623 or kb|g.215695.CDS.3084.
- Glycerol-3-phosphate + fa4coa => CoA + 1-anteisopentadecanoyl-sn-glycerol 3-phosphate in the cytosol_0. anteisopentadecanoyl-glycerol-3-phosphate O-acyltransferase (EC 2.3.1.15), encoded by (kb|g.215695.CDS.3646) and (kb|g.215695.CDS.1510).
- fa4coa + 1-anteisopentadecanoyl-sn-glycerol 3-phosphate => CoA + H+ + 1,2-dianteisopentadecanoyl-sn-glycerol 3-phosphate in the cytosol_0. anteisopentadecanoyl-1-acylglycerol-3-phosphate O-acyltransferase (EC 2.3.1.51), encoded by kb|g.215695.CDS.4840 or kb|g.215695.CDS.912.
- CTP + 1,2-dianteisopentadecanoyl-sn-glycerol 3-phosphate <=> PPi + H+ + CDP-1,2-dianteisopentadecanoylglycerol in the cytosol_0. anteisopentadecanoyl-phosphatidate cytidylyltransferase (EC 2.7.7.41), encoded by kb|g.215695.CDS.796.
- Glycerol-3-phosphate + CDP-1,2-dianteisopentadecanoylglycerol <=> CMP + Dianteisopentadecanoylphosphatidylglycerophosphate in the cytosol_0. anteisopentadecanoyl-CDPdiacylglycerol:sn-glycerol-3-phosphate 3-phosphatidyltransferase (EC 2.7.8.5), encoded by kb|g.215695.CDS.3685.
- ATP + 1,2-Dianteisopentadecanoyl-sn-glycerol <=> ADP + 1,2-dianteisopentadecanoyl-sn-glycerol 3-phosphate in the cytosol_0. anteisopentadecanoyl-Diacylglycerol kinase (EC 2.7.1.107), encoded by kb|g.215695.CDS.4226.
- CoA + 2 H+ + 12-methyl-tridecanoyl-ACP <=> fa1coa + ACP in the cytosol_0. 12-methyl-tridecanoyl-ACP:[acyl-carrier-protein] transferase (EC 2.3.1.0), encoded by kb|g.215695.CDS.1623 or kb|g.215695.CDS.3084 or kb|g.215695.CDS.1853 or kb|g.215695.CDS.3904 or kb|g.215695.CDS.1706.
- fa1coa + 1-isotetradecanoyl-sn-glycerol 3-phosphate => CoA + H+ + 1,2-diisotetradecanoyl-sn-glycerol 3-phosphate in the cytosol_0. isotetradecanoyl-1-acylglycerol-3-phosphate O-acyltransferase (EC 2.3.1.51), encoded by kb|g.215695.CDS.912 or kb|g.215695.CDS.4840.
- CTP + 1,2-diisotetradecanoyl-sn-glycerol 3-phosphate <=> PPi + H+ + CDP-1,2-diisotetradecanoylglycerol in the cytosol_0. isotetradecanoyl-phosphatidate cytidylyltransferase (EC 2.7.7.41), encoded by kb|g.215695.CDS.796.
- Glycerol-3-phosphate + CDP-1,2-diisotetradecanoylglycerol <=> CMP + Diisotetradecanoylphosphatidylglycerophosphate in the cytosol_0. isotetradecanoyl-CDPdiacylglycerol:sn-glycerol-3-phosphate 3-phosphatidyltransferase (EC 2.7.8.5), encoded by kb|g.215695.CDS.3685.
- ATP + 1,2-Diisotetradecanoyl-sn-glycerol <=> ADP + 1,2-diisotetradecanoyl-sn-glycerol 3-phosphate in the cytosol_0. isotetradecanoyl-Diacylglycerol kinase (EC 2.7.1.107), encoded by kb|g.215695.CDS.4226.
- Glycerol-3-phosphate + fa1coa => CoA + 1-isotetradecanoyl-sn-glycerol 3-phosphate in the cytosol_0. isotetradecanoyl-glycerol-3-phosphate O-acyltransferase (EC 2.3.1.15), encoded by (kb|g.215695.CDS.1510) and (kb|g.215695.CDS.3646).
- CoA + 2 H+ + 15-methyl-hexa-decanoyl-ACP <=> fa11coa + ACP in the cytosol_0. 15-methyl-hexa-decanoyl-ACP:[acyl-carrier-protein] transferase (EC 2.3.1.0), encoded by kb|g.215695.CDS.1853 or kb|g.215695.CDS.3084 or kb|g.215695.CDS.1623 or kb|g.215695.CDS.3904 or kb|g.215695.CDS.1706.
- Glycerol-3-phosphate + fa11coa => CoA + 1-isoheptadecanoyl-sn-glycerol 3-phosphate in the cytosol_0. isoheptadecanoyl-glycerol-3-phosphate O-acyltransferase (EC 2.3.1.15), encoded by (kb|g.215695.CDS.1510) and (kb|g.215695.CDS.3646).
- fa11coa + 1-isoheptadecanoyl-sn-glycerol 3-phosphate => CoA + H+ + 1,2-diisoheptadecanoyl-sn-glycerol 3-phosphate in the cytosol_0. isoheptadecanoyl-1-acylglycerol-3-phosphate O-acyltransferase (EC 2.3.1.51), encoded by kb|g.215695.CDS.4840 or kb|g.215695.CDS.912.
- ATP + 1,2-Diisoheptadecanoyl-sn-glycerol <=> ADP + 1,2-diisoheptadecanoyl-sn-glycerol 3-phosphate in the cytosol_0. isoheptadecanoyl-Diacylglycerol kinase (EC 2.7.1.107), encoded by kb|g.215695.CDS.4226.
- CTP + 1,2-diisoheptadecanoyl-sn-glycerol 3-phosphate <=> PPi + H+ + CDP-1,2-diisoheptadecanoylglycerol in the cytosol_0. isoheptadecanoyl-phosphatidate cytidylyltransferase (EC 2.7.7.41), encoded by kb|g.215695.CDS.796.
- Glycerol-3-phosphate + CDP-1,2-diisoheptadecanoylglycerol <=> CMP + Diisoheptadecanoylphosphatidylglycerophosphate in the cytosol_0. isoheptadecanoyl-CDPdiacylglycerol:sn-glycerol-3-phosphate 3-phosphatidyltransferase (EC 2.7.8.5), encoded by kb|g.215695.CDS.3685.
- Diisoheptadecanoylphosphatidylglycerophosphate + H2O => H+ + Diisoheptadecanoylphosphatidylglycerol + Phosphate in the cytosol_0. isoheptadecanoyl-Phosphatidylglycerophosphate phosphohydrolase (EC 3.1.3.27), encoded by unknown gene.
- 2 Diisoheptadecanoylphosphatidylglycerol => Glycerol + Isoheptadecanoylcardiolipin (B. subtilis) in the cytosol_0. isoheptadecanoyl-cardiolipin synthase, encoded by unknown gene.
- L-Serine + CDP-1,2-diisoheptadecanoylglycerol => 2 H+ + Diisoheptadecanoylphosphatidylserine + CMP in the cytosol_0. isoheptadecanoyl-CDPdiacylglycerol-serine O-phosphatidyltransferase (EC 2.7.8.8), encoded by unknown gene.
- 2 H+ + Diisoheptadecanoylphosphatidylserine => CO2 + Diisoheptadecanoylphosphatidylethanolamine in the cytosol_0. isoheptadecanoyl-phosphatidylserine decarboxylase (EC 4.1.1.65), encoded by unknown gene.
- Isovaleryl-CoA + ACP <=> CoA + H+ + isovaleryl-ACP in the cytosol_0. 3-methylbutanoyl-CoA:[acyl-carrier-protein] transferase (EC 2.3.1.0), encoded by kb|g.215695.CDS.1853 or kb|g.215695.CDS.1623 or kb|g.215695.CDS.3084 or kb|g.215695.CDS.1706 or kb|g.215695.CDS.3904.
- Malonyl-acyl-carrierprotein- + isovaleryl-ACP => CO2 + ACP + 5-methyl-3-oxo-hexanoyl-ACP in the cytosol_0. 3-methylbutanoyl-ACP:malonyl-[acyl-carrier-protein] C-acyltransferase (decarboxylating) (EC 2.3.1.0), encoded by (kb|g.215695.CDS.318 or kb|g.215695.CDS.3412) and (kb|g.215695.CDS.1399).
- NADPH + H+ + 5-methyl-3-oxo-hexanoyl-ACP <=> NADP + 5-methyl-3-hydroxy-hexanoyl-ACP in the cytosol_0. 5-methyl-3-oxo-hexanoyl-ACP:NADP+ oxidoreductase (EC 1.1.1.0), encoded by kb|g.215695.CDS.2888 or kb|g.215695.CDS.1437 or kb|g.215695.CDS.2917 or kb|g.215695.CDS.2239 or kb|g.215695.CDS.1779.
- 5-methyl-3-hydroxy-hexanoyl-ACP <=> H2O + 5-methyl-trans-hex-2-enoyl-ACP in the cytosol_0. 5-methyl-3-hydroxy-hexanoyl-ACP hydro-lyase (EC 4.2.1.0), encoded by kb|g.215695.CDS.4105.
- NADH + H+ + 5-methyl-trans-hex-2-enoyl-ACP => NAD + 5-methyl-hexanoyl-ACP in the cytosol_0. 5-methyl-trans-hex-2-enoyl-ACP:NAD+ oxidoreductase (A-specific) (EC 1.3.1.0), encoded by kb|g.215695.CDS.3415.
- Malonyl-acyl-carrierprotein- + 5-methyl-hexanoyl-ACP => CO2 + ACP + 7-methyl-3-oxo-octanoyl-ACP in the cytosol_0. 5-methyl-hexanoyl-ACP:malonyl-[acyl-carrier-protein] C-acyltransferase (decarboxylating) (EC 2.3.1.0), encoded by (kb|g.215695.CDS.3412 or kb|g.215695.CDS.318) and (kb|g.215695.CDS.1399).
- NADPH + H+ + 7-methyl-3-oxo-octanoyl-ACP <=> NADP + 7-methyl-3-hydroxy-octanoyl-ACP in the cytosol_0. 7-methyl-3-oxo-octanoyl-ACP:NADP+ oxidoreductase (EC 1.1.1.0), encoded by kb|g.215695.CDS.2888 or kb|g.215695.CDS.1437 or kb|g.215695.CDS.2239 or kb|g.215695.CDS.1779 or kb|g.215695.CDS.2917.
- 7-methyl-3-hydroxy-octanoyl-ACP <=> H2O + 7-methyl-trans-oct-2-enoyl-ACP in the cytosol_0. 7-methyl-3-hydroxy-octanoyl-ACP hydro-lyase (EC 4.2.1.0), encoded by kb|g.215695.CDS.4105.
- NADH + H+ + 7-methyl-trans-oct-2-enoyl-ACP => NAD + 7-methyl-octanoyl-ACP in the cytosol_0. 7-methyl-trans-oct-2-enoyl-ACP:NAD+ oxidoreductase (A-specific) (EC 1.3.1.0), encoded by kb|g.215695.CDS.3415.
- Malonyl-acyl-carrierprotein- + 7-methyl-octanoyl-ACP => CO2 + ACP + 9-methyl-3-oxo-decanoyl-ACP in the cytosol_0. 7-methyl-octanoyl-ACP:malonyl-[acyl-carrier-protein] C-acyltransferase (decarboxylating) (EC 2.3.1.0), encoded by (kb|g.215695.CDS.3412 or kb|g.215695.CDS.318) and (kb|g.215695.CDS.1399).